Squalene and cholesterol synthesis in Streptococcus agalactiae GB00663
Subsystem of AGORA2 Streptococcus agalactiae GB00663, a genome-scale metabolic model of Streptococcus agalactiae GB00663, version 2.01. It holds 7 reactions and 14 genes.

reaction | equation | compartment | EC | gene rule | PMID
FDPDPL: (2E,6E)-farnesyl-diphosphate diphosphate-lyase(alpha-farnesene-forming) | Farnesyl diphosphate <=> alpha-Farnesene + Diphosphate | cytosol | - | SAG0338_RS111600 or WP_001269904.1 | -
HMGCOARxi: Hydroxymethylglutaryl CoA reductase (ir) | 2 H+ + Hydroxymethylglutaryl-CoA + 2 NADH => CoA + (R)-mevalonate + 2 NAD+ | cytosol | 1.1.1.88 | SAG0338_RS111290 | -
MEVK1c: Mevalonate Kinase (ATP) Cytosol | ATP + (R)-mevalonate => (R)-5-phosphonatomevalonate(3-) + ADP + H+ | cytosol | - | (WP_000659719.1 or SAG0338_RS111335) or (SAG0338_RS116230 or WP_000164273.1) | -
PMEVKc: Phosphomevalonate Kinase, Cytosol | (R)-5-phosphonatomevalonate(3-) + ATP => (R)-5-Diphosphomevalonate + ADP | cytosol | - | SAG0338_RS111325 or WP_000241525.1 | -
DPMVDc: Diphosphomevalonate Decarboxylase, Cytosol | (R)-5-Diphosphomevalonate + ATP => ADP + CO2 + Isopentenyl diphosphate + phosphate | cytosol | - | SAG0338_RS111330 or WP_000348821.1 | -
IPDDI: Isopentenyl-Diphosphate D-Isomerase | Isopentenyl diphosphate <=> Dimethylallyl diphosphate | cytosol | 5.3.3.2 | SAG0338_RS111320 | -
HMGCOAS: Hydroxymethylglutaryl CoA synthase | CoA + H+ + Hydroxymethylglutaryl-CoA <=> Acetoacetyl-CoA + Acetyl-CoA + H2O | cytosol | 2.3.3.10 | WP_001244946.1 or SAG0338_RS111285 | -